Eubacterium eligens ATCC 27750 (cgj-tang/MAMBO_MCMC_run): Vitamins and Cofactor Biosynthesis
Organism: Lachnospira eligens ATCC 27750
7 reactions and 7 genes.
The model file names no subsystems; reactions are grouped by the subsystem or pathway that their identifiers have in BiGG, VMH, KEGG or MetaCyc, so a group may be only a fragment of its pathway.

- adenosyl-cobyric acid + 1-Aminopropan-2-ol + ATP → Adenosyl cobinamide + ADP + H+ + phosphate in the cytosol. adenosylcobinamide-phosphate synthase (EC 6.3.1.10), encoded by g.1895.peg.1940 [g52].
- adenosyl-cobyric acid + D-1-Aminopropan-2-ol O-phosphate + ATP → Adenosyl cobinamide phosphate + ADP + H+ + phosphate in the cytosol. adenosylcobinamide-phosphate synthase (EC 6.3.1.10), encoded by 515620.4.peg.2099 [g53].
- S-Adenosyl-L-methionine + cobalt-precorrin 4 → S-Adenosyl-L-homocysteine + cobalt-precorrin 5 + H+ in the cytosol. precorrin-4 C11-methyltransferase (EC 2.1.1.133), encoded by g.1895.peg.1811 [g158].
- 2 S-Adenosyl-L-methionine + cobalt-dihydro-precorrin 6 → 2 S-Adenosyl-L-homocysteine + CO2 + cobalt-precorrin 8 + H+ in the cytosol. precorrin-6Y C5,15-methyltransferase (decarboxylating) (EC 2.1.1.132), encoded by 515620.4.peg.2105 [g159].
- cobalt-precorrin 8 ⇌ Cobyrinate in the cytosol. precorrin-8X methylmutase (EC 5.4.1.2), encoded by 515620.4.peg.2111 [g161].
- 2 ATP + Cobyrinate + 2 L-glutamine + H2O → 2 ADP + Cob(II)yrinate a,c diamide + 2 L-glutamate(1-) + H+ + Diphosphate in the cytosol. Cob(II)yrinate a,c-diamide synthase (glutamine-hydrolysing) (EC 6.3.1.-), encoded by 515620.4.peg.2104 [g169].
- Co2+ + dihydrosirohydrochlorin → cobalt-precorrin 2 + 3 H+ in the cytosol. sirohydrochlorin cobaltochelatase (EC 4.99.1.3), encoded by 515620.4.peg.2116 [g480].